AGORA2 Salmonella enterica subsp enterica serovar Enteritidis str SE8a: Alanine and aspartate metabolism
Organism: Salmonella enterica subsp enterica serovar Enteritidis str SE8a
12 reactions and 23 genes.

- L-alanine ⇌ D-alanine in the cytosol. Alanine Racemase (EC 5.1.1.1), encoded by 696870.3.965.peg or 696870.3.3957.peg.
- 2 D-alanine + ATP → ADP + D-Alanyl-D-alanine + H+ + phosphate in the cytosol. D-alanine--D-alanine ligase (EC 6.3.2.4), no gene assigned.
- D-alanine + FAD + H2O → FADH2 + Ammonium + Pyruvate in the cytosol. D-Amino acid dehydrogenase (EC 1.4.99.1), encoded by SEE8A_RS43170.
- N-acetyl-L-aspartate(2-) + H2O → Acetate + L-aspartate in the cytosol. N-Acetyl-L-Aspartate Amidohydrolase (EC 3.5.1.15), encoded by WP_000106464.1 or SEE8A_RS44185.
- L-aspartate + ATP + L-citrulline → AMP + N(omega)-(L-Arginino)succinate + H+ + Diphosphate in the cytosol. Argininosuccinate Synthase (EC 6.3.4.5), encoded by 696870.3.2808_23.peg.
- N(omega)-(L-Arginino)succinate ⇌ L-arginine + Fumarate in the cytosol. Argininosuccinate Lyase (EC 4.3.2.1), encoded by 696870.3.1742_25.peg or 696870.3.2078_26.peg.
- L-aspartate + ATP + L-glutamine + H2O → AMP + L-asparagine + L-glutamate + H+ + Diphosphate in the cytosol. Asparagine Synthase (Glutamine-Hydrolysing) (EC 6.3.5.4), encoded by 696870.3.2278_11.peg.
- L-aspartate + ATP + Ammonium ⇌ ADP + L-asparagine + H+ + phosphate in the cytosol. L Aspartate ammonia ligase ADP forming, encoded by SEE8A_RS37130 or WP_000442833.1.
- L-asparagine + H2O → L-aspartate + Ammonium in the cytosol. L-Asparagine Amidohydrolase / Cyanoamino Acid Metabolism / Nitrogen Metabolism Ec:3.5.1.1 Ec:3.5.1.38, encoded by 696870.3.2178_15.peg or 696870.3.2681_15.peg or 696870.3.4189_16.peg.
- L-aspartate + ATP + Ammonium → AMP + L-asparagine + H+ + Diphosphate in the cytosol. asparagine synthetase (EC 6.3.1.1), encoded by 696870.3.1031.peg.
- L-aspartate → Fumarate + Ammonium in the cytosol. L-aspartase (EC 4.3.1.1), encoded by SEE8A_RS25495 or WP_000069440.1.
- 2-Oxoglutarate + L-aspartate ⇌ L-glutamate + Oxaloacetate in the cytosol. Aspartate Transaminase (EC 2.6.1.1), encoded by 696870.3.2059.peg or 696870.3.2362.peg or 696870.3.2363.peg or 696870.3.2598.peg or 696870.3.3442.peg or 696870.3.727.peg.

Genes: 696870.3.965.peg, 696870.3.3957.peg, 696870.3.1742_25.peg, 696870.3.2078_26.peg, 696870.3.2808_23.peg, 696870.3.2278_11.peg, 696870.3.1031.peg, SEE8A_RS37130, WP_000442833.1, SEE8A_RS25495, WP_000069440.1, 696870.3.2059.peg, 696870.3.2362.peg, 696870.3.2363.peg, 696870.3.2598.peg, 696870.3.3442.peg, 696870.3.727.peg, SEE8A_RS43170, WP_000106464.1, SEE8A_RS44185, 696870.3.2178_15.peg, 696870.3.2681_15.peg, 696870.3.4189_16.peg